Glutamate metabolism in Bifidobacterium longum longum JDM301
Subsystem of AGORA 1.03 Bifidobacterium longum longum JDM301, a genome-scale metabolic model of Bifidobacterium longum longum JDM301. It holds 5 reactions and 6 genes.

1. glutamate racemase, EC 5.1.1.3
   D-Glutamate <-> L-glutamate(1-)  (cytosol)
   Genes: 759350.9.peg.1426

2. Glutamine Synthetase, EC 6.3.1.2
   ATP + L-glutamate(1-) + Ammonium -> ADP + L-glutamine + H+ + phosphate  (cytosol)
   Genes: 759350.9.peg.1368 or 759350.9.peg.649

3. L-Glutamate:NADP+ oxidoreductase (transaminating)
   2 L-glutamate(1-) + NADP+ <-> 2-Oxoglutarate + L-glutamine + H+ + NADPH  (cytosol)
   Genes: 759350.9.peg.944 and 759350.9.peg.943

4. glutamate dehydrogenase (NADP), EC 1.4.1.13, 1.4.1.3, 1.4.1.4
   L-glutamate(1-) + H2O + NADP+ <-> 2-Oxoglutarate + H+ + NADPH + Ammonium  (cytosol)
   Genes: 759350.9.peg.9

5. glutamate synthase (NADPH), EC 1.4.1.13
   2-Oxoglutarate + L-glutamine + H+ + NADPH -> 2 L-glutamate(1-) + NADP+  (cytosol)
   Genes: 759350.9.peg.943 and 759350.9.peg.944